Alanine, aspartate and glutamate metabolism in an organism or community that the file does not name
Subsystem of bin69.mdl (vicru93/Community-scale-metabolic-modelling-in-AD), a genome-scale metabolic model of an organism or community that the file does not name. It holds 13 reactions and 46 genes.
The model file names no subsystems; reactions are grouped by the subsystem or pathway that their identifiers have in BiGG, VMH, KEGG or MetaCyc, so a group may be only a fragment of its pathway.

1. L-Aspartic acid:oxygen oxidoreductase (deaminating), EC 1.4.3.2, 1.4.3.16
   H2O + O2 + L-Aspartate -> NH3 + H2O2 + Oxaloacetate  (cytosol)
   Genes: bin69.fa_assembly.RAST.CDS.82 and bin69.fa_assembly.RAST.CDS.82_mRNA

2. L-Aspartate:2-oxoglutarate aminotransferase, EC 2.6.1.1
   2-Oxoglutarate + L-Aspartate <-> L-Glutamate + Oxaloacetate  (cytosol)
   Genes: bin69.fa_assembly.RAST.CDS.255 and bin69.fa_assembly.RAST.CDS.255_mRNA and bin69.fa_assembly.RAST.CDS.1398_mRNA and bin69.fa_assembly.RAST.CDS.6 and bin69.fa_assembly.RAST.CDS.6_mRNA and bin69.fa_assembly.RAST.CDS.1398

3. L-glutamine:D-fructose-6-phosphate isomerase (deaminating), EC 2.6.1.16
   L-Glutamine + D-fructose-6-phosphate <-> L-Glutamate + D-Glucosamine phosphate  (cytosol)
   Genes: bin69.fa_assembly.RAST.CDS.2_mRNA and bin69.fa_assembly.RAST.CDS.2 and bin69.fa_assembly.RAST.CDS.3_mRNA and bin69.fa_assembly.RAST.CDS.3

4. L-Glutamate:ammonia ligase (ADP-forming), EC 6.3.1.2
   ATP + NH3 + L-Glutamate -> ADP + Phosphate + L-Glutamine + H+  (cytosol)
   Genes: (bin69.fa_assembly.RAST.CDS.1773_mRNA and bin69.fa_assembly.RAST.CDS.1773) or (bin69.fa_assembly.RAST.CDS.1 and bin69.fa_assembly.RAST.CDS.1_mRNA)

5. L-aspartate:L-glutamine amido-ligase (AMP-forming), EC 6.3.5.4
   H2O + ATP + L-Aspartate + L-Glutamine -> PPi + AMP + L-Glutamate + 2 H+ + L-Asparagine  (cytosol)
   Genes: bin69.fa_assembly.RAST.CDS.197 and bin69.fa_assembly.RAST.CDS.197_mRNA

6. L-Glutamate:NADP+ oxidoreductase (deaminating), EC 1.4.1.4, 1.4.1.3
   H2O + NADP + L-Glutamate <-> NADPH + NH3 + 2-Oxoglutarate + H+  (cytosol)
   Genes: (bin69.fa_assembly.RAST.CDS.1368 and bin69.fa_assembly.RAST.CDS.1368_mRNA) or (bin69.fa_assembly.RAST.CDS.199_mRNA and bin69.fa_assembly.RAST.CDS.199) or (bin69.fa_assembly.RAST.CDS.200_mRNA and bin69.fa_assembly.RAST.CDS.1423 and bin69.fa_assembly.RAST.CDS.200 and bin69.fa_assembly.RAST.CDS.1423_mRNA)

7. L-Glutamate:NADP+ oxidoreductase (transaminating), EC 1.4.1.13
   NADP + 2 L-Glutamate <-> NADPH + 2-Oxoglutarate + L-Glutamine + H+  (cytosol)
   Genes: bin69.fa_assembly.RAST.CDS.1423 and bin69.fa_assembly.RAST.CDS.199 and bin69.fa_assembly.RAST.CDS.200_mRNA and bin69.fa_assembly.RAST.CDS.200 and bin69.fa_assembly.RAST.CDS.199_mRNA and bin69.fa_assembly.RAST.CDS.1423_mRNA

8. L-Glutamine amidohydrolase, EC 3.5.1.2, 3.5.1.38, 6.3.5.5, 6.3.5.4
   H2O + L-Glutamine -> NH3 + L-Glutamate  (cytosol)
   Genes: bin69.fa_assembly.RAST.CDS.1440_mRNA and bin69.fa_assembly.RAST.CDS.103_mRNA and bin69.fa_assembly.RAST.CDS.1440 and bin69.fa_assembly.RAST.CDS.1424_mRNA and bin69.fa_assembly.RAST.CDS.1439_mRNA and bin69.fa_assembly.RAST.CDS.104_mRNA and bin69.fa_assembly.RAST.CDS.104 and bin69.fa_assembly.RAST.CDS.1439 and bin69.fa_assembly.RAST.CDS.819 and bin69.fa_assembly.RAST.CDS.103 and bin69.fa_assembly.RAST.CDS.874 and bin69.fa_assembly.RAST.CDS.1424

9. L-Aspartate:ammonia ligase (AMP-forming), EC 6.3.1.1, 6.3.5.4
   ATP + NH3 + L-Aspartate -> PPi + AMP + 2 H+ + L-Asparagine  (cytosol)
   Genes: bin69.fa_assembly.RAST.CDS.340_mRNA and bin69.fa_assembly.RAST.CDS.340

10. Carbon-dioxide:ammonia ligase (ADP-forming,carbamate-phosphorylating), EC 6.3.4.16
   H2O + 2 ATP + CO2 + NH3 -> 2 ADP + Phosphate + 3 H+ + Carbamoylphosphate  (cytosol)
   Genes: bin69.fa_assembly.RAST.CDS.1518 and bin69.fa_assembly.RAST.CDS.1518_mRNA

11. L-Citrulline:L-aspartate ligase (AMP-forming), EC 6.3.4.5
   ATP + L-Aspartate + Citrulline -> PPi + AMP + 2 H+ + L-Argininosuccinate  (cytosol)
   Genes: bin69.fa_assembly.RAST.CDS.776 and bin69.fa_assembly.RAST.CDS.776_mRNA

12. 2-(Nomega-L-arginino)succinate arginine-lyase (fumarate-forming), EC 4.3.2.1
   L-Argininosuccinate <-> L-Arginine + Fumarate  (cytosol)
   Genes: bin69.fa_assembly.RAST.CDS.778_mRNA and bin69.fa_assembly.RAST.CDS.778

13. L-Alanine:NAD+ oxidoreductase (deaminating), EC 1.4.1.1
   NADH + NH3 + Pyruvate + H+ -> H2O + NAD + L-Alanine  (cytosol)

Genes: bin69.fa_assembly.RAST.CDS.82, bin69.fa_assembly.RAST.CDS.82_mRNA, bin69.fa_assembly.RAST.CDS.197, bin69.fa_assembly.RAST.CDS.197_mRNA, bin69.fa_assembly.RAST.CDS.778_mRNA, bin69.fa_assembly.RAST.CDS.778, bin69.fa_assembly.RAST.CDS.340_mRNA, bin69.fa_assembly.RAST.CDS.340, bin69.fa_assembly.RAST.CDS.2_mRNA, bin69.fa_assembly.RAST.CDS.2, bin69.fa_assembly.RAST.CDS.3_mRNA, bin69.fa_assembly.RAST.CDS.3, bin69.fa_assembly.RAST.CDS.1773_mRNA, bin69.fa_assembly.RAST.CDS.1773, bin69.fa_assembly.RAST.CDS.1, bin69.fa_assembly.RAST.CDS.1_mRNA, bin69.fa_assembly.RAST.CDS.1518, bin69.fa_assembly.RAST.CDS.1518_mRNA, bin69.fa_assembly.RAST.CDS.1440_mRNA, bin69.fa_assembly.RAST.CDS.103_mRNA, bin69.fa_assembly.RAST.CDS.1440, bin69.fa_assembly.RAST.CDS.1424_mRNA, bin69.fa_assembly.RAST.CDS.1439_mRNA, bin69.fa_assembly.RAST.CDS.104_mRNA, bin69.fa_assembly.RAST.CDS.104, bin69.fa_assembly.RAST.CDS.1439, bin69.fa_assembly.RAST.CDS.819, bin69.fa_assembly.RAST.CDS.103, bin69.fa_assembly.RAST.CDS.874, bin69.fa_assembly.RAST.CDS.1424, bin69.fa_assembly.RAST.CDS.1368, bin69.fa_assembly.RAST.CDS.1368_mRNA, bin69.fa_assembly.RAST.CDS.199_mRNA, bin69.fa_assembly.RAST.CDS.199, bin69.fa_assembly.RAST.CDS.200_mRNA, bin69.fa_assembly.RAST.CDS.1423, bin69.fa_assembly.RAST.CDS.200, bin69.fa_assembly.RAST.CDS.1423_mRNA, bin69.fa_assembly.RAST.CDS.255, bin69.fa_assembly.RAST.CDS.255_mRNA, bin69.fa_assembly.RAST.CDS.1398_mRNA, bin69.fa_assembly.RAST.CDS.6, bin69.fa_assembly.RAST.CDS.6_mRNA, bin69.fa_assembly.RAST.CDS.1398, bin69.fa_assembly.RAST.CDS.776, bin69.fa_assembly.RAST.CDS.776_mRNA